Phenylpropanoid biosynthesis in Enterococcus faecium Aus0004
Subsystem of 1155766.14 (emmamglass/PATHGENN), a genome-scale metabolic model of Enterococcus faecium Aus0004. It holds 4 reactions and 5 genes.
The model file names no subsystems; reactions are grouped by the subsystem or pathway that their identifiers have in BiGG, VMH, KEGG or MetaCyc, so a group may be only a fragment of its pathway.
Identifiers like eft:M395_03035 are KEGG genes, often of other species, which seem to stand in for this genome's matching genes.

reaction | equation | compartment | EC | gene rule | PMID
rxn33569_c: Beta-D-Glucosyl-2-Coumarinate Glucohydrolase | beta-D-Glucosyl-2-coumarinate + H2O <-> 2-Coumarinate + beta-D-Glucose | cytosol | 3.2.1.21 | eft:M395_03035 or noa:BKM31_32915 or now:GBF35_11770 | -
rxn02118_c: phenylacrylic acid decarboxylase | 4-Coumarate + H+ -> 4-Vinylphenol + CO2 | cytosol | 4.1.1.- | tfr:BR63_07750 | -
rxn02415_c: rxn02415 | Caffeate + H+ -> 3,4-Dihydroxystyrene + CO2 | cytosol | 4.1.1.- | tfr:BR63_07750 | -
rxn33703_c: S-Adenosyl-L-Methionine:Caffeoyl-Coa 3-O-Methyltransferase | 5-Hydroxyferuloyl-CoA + S-Adenosyl-L-methionine <-> Sinapoyl-CoA + S-Adenosyl-homocysteine + H+ | cytosol | 2.1.1.104 | bce:BC4378 | -

Genes: eft:M395_03035, noa:BKM31_32915, now:GBF35_11770, tfr:BR63_07750, bce:BC4378